A KEGG organism pathway
Organism: Micromys minutus (European harvest mouse)
The steps and any description are KEGG's general ones. This genome's genes are matched to them by orthology.
Only part of this genome's gene assignments is listed here.

Reaction sequence 1 (genes listed for only part of it):
(1) Glycerone phosphate <=> D-Glyceraldehyde 3-phosphate. D-Glyceraldehyde 3-phosphate <=> Glycerone phosphate (R01015, EC 5.3.1.1). Catalysed by triosephosphate isomerase (TIM): TPI1 (308418769).
(2) D-Glyceraldehyde 3-phosphate <=> 3-Phospho-D-glyceroyl phosphate. D-Glyceraldehyde 3-phosphate + Orthophosphate + NAD+ <=> 3-Phospho-D-glyceroyl phosphate + NADH + H+ (R01061, EC 1.2.1.12). Catalysed by glyceraldehyde 3-phosphate dehydrogenase (phosphorylating): LOC308432685 (308432685).
(3) 3-Phospho-D-glyceroyl phosphate <=> 3-Phospho-D-glycerate. Reaction R01512.
(4) 3-Phospho-D-glycerate <=> 2-Phospho-D-glycerate. 2-Phospho-D-glycerate <=> 3-Phospho-D-glycerate (R01518, EC 5.4.2.11). Catalysed by 2,3-bisphosphoglycerate-dependent phosphoglycerate mutase: PGAM1 (308415874), LOC308417803 (308417803), LOC308419683 (308419683), PGAM2 (308429528).
(5) 2-Phospho-D-glycerate <=> Phosphoenolpyruvate. 2-Phospho-D-glycerate <=> Phosphoenolpyruvate + H2O (R00658, EC 4.2.1.11). Catalysed by enolase 4: ENO4 (308418234).
(6) Phosphoenolpyruvate => Pyruvate. ATP + Pyruvate <=> ADP + Phosphoenolpyruvate (R00200, EC 2.7.1.40). Catalysed by pyruvate kinase: PKM (308430594).

Reaction sequence 2 (genes listed for only part of it):
(1) Oxaloacetate + Acetyl-CoA => Citrate. Reaction R00351.
(2) Citrate => Isocitrate. Citrate <=> cis-Aconitate + H2O (R01325, EC 4.2.1.3). Catalysed by aconitate hydratase: ACO1 (308437656), ACO2 (308437814). Then: Isocitrate <=> cis-Aconitate + H2O (R01900, EC 4.2.1.3). Catalysed by aconitate hydratase: ACO1, ACO2. Alternatively: Citrate <=> Isocitrate (R01324, EC 4.2.1.3). Catalysed by aconitate hydratase: ACO1, ACO2.
(3) Isocitrate => 2-Oxoglutarate. Isocitrate + NAD+ <=> 2-Oxoglutarate + CO2 + NADH + H+ (R00709, EC 1.1.1.41). Catalysed by isocitrate dehydrogenase (NAD+): LOC308413496 (308413496), IDH3G (308415325), IDH3A (308431013), IDH3B (308431784).

Further reactions:
* L-Citrulline + L-Aspartate => N-(L-Arginino)succinate. ATP + L-Citrulline + L-Aspartate <=> AMP + Diphosphate + N-(L-Arginino)succinate (R01954, EC 6.3.4.5). Catalysed by argininosuccinate synthase: ASS1 (308429317).
* L-Methionine => S-Adenosyl-L-methionine. Orthophosphate + Diphosphate + S-Adenosyl-L-methionine <=> ATP + L-Methionine + H2O (R00177, EC 2.5.1.6). Catalysed by S-adenosylmethionine synthetase: MAT1A (308428292), MAT2A (308432479), MAT2B (308440076).
* D-Fructose 1,6-bisphosphate <=> D-Glyceraldehyde 3-phosphate. D-Fructose 1,6-bisphosphate <=> Glycerone phosphate + D-Glyceraldehyde 3-phosphate (R01068, EC 4.1.2.13). Catalysed by fructose-bisphosphate aldolase, class I: ALDOC (308426556), ALDOB (308438763).
* O-Phospho-L-serine => L-Serine. O-Phospho-L-serine + H2O <=> L-Serine + Orthophosphate (R00582, EC 3.1.3.3). Catalysed by phosphoserine phosphatase: PSPH (308439157).
* L-Serine + L-Homocysteine => L-Cystathionine. L-Serine + L-Homocysteine <=> L-Cystathionine + H2O (R01290, EC 4.2.1.22). Catalysed by cystathionine beta-synthase: CBS (308437334).
* Pyruvate => Oxaloacetate. ATP + Pyruvate + HCO3- <=> ADP + Orthophosphate + Oxaloacetate (R00344, EC 6.4.1.1). Catalysed by pyruvate carboxylase: PC (308417362).

Name of this pathway: Biosynthesis of amino acids - Micromys minutus (European harvest mouse)
KEGG pathway mmiu01230
Class: Pathway map
